Fructose and mannose metabolism in Moorella thermoacetica (strain ATCC 39073)
Subsystem of Path2Models BMID000000141240, a genome-scale metabolic model of Moorella thermoacetica (strain ATCC 39073). It holds 15 reactions and 25 genes.
The model assigns no subsystems; reactions are grouped by the KEGG pathway of their KEGG reaction, so a group may be only a fragment of its pathway. Arrows are two-way because the pipeline did not curate directions.

reaction | equation | compartment | EC | gene rule | PMID
D-fructose-1,6-bisphosphate D-glyceraldehyde-3-phosphate-lyase (glycerone-phosphate-forming) | D-fructofuranose 1,6-bisphosphate(4-) ⇌ D-glyceraldehyde 3-phosphate + glycerone phosphate | intracellular | 4.1.2.13 | Moth_0474 or Moth_2266 or Moth_2404 or MetaCyc_GH0A_498_MONOMER or MetaCyc_GH0A_641_MONOMER or MetaCyc_GH0A_2489_MONOMER | -
D-glyceraldehyde-3-phosphate aldose-ketose-isomerase | glycerone phosphate ⇌ D-glyceraldehyde 3-phosphate | intracellular | 5.3.1.1 | Moth_0264 or MetaCyc_GH0A_281_MONOMER | -
D-Fructose 1-phosphate D-glyceraldehyde-3-phosphate-lyase | D-glyceraldehyde + glycerone phosphate ⇌ D-fructofuranose 1-phosphate(2-) | intracellular | 4.1.2.13 | Moth_0474 or Moth_2266 or Moth_2404 or MetaCyc_GH0A_498_MONOMER or MetaCyc_GH0A_641_MONOMER or MetaCyc_GH0A_2489_MONOMER | -
Protein-N(pai)-phosphohistidine:sugar N(pai)-phosphotransferase | 2 H(+) + Protein histidine + D-fructofuranose 1-phosphate(2-) ⇌ beta-D-fructofuranose + Protein N(pi)-phospho-L-histidine | intracellular | 2.7.1.69 | Moth_0013 or Moth_0014 | -
ATP:D-fructose 1-phosphotransferase | H(+) + ADP + D-fructofuranose 1-phosphate(2-) ⇌ beta-D-fructofuranose + ATP | intracellular | 2.7.1.3 | Moth_0013 or Moth_0014 | -
ATP:D-fructose 6-phosphotransferase | H(+) + ADP + beta-D-fructofuranose 6-phosphate(2-) ⇌ beta-D-fructofuranose + ATP | intracellular | 2.7.1.1, 2.7.1.4 | MetaCyc_GH0A_868_MONOMER | -
ATP:D-fructose-1-phosphate 6-phosphotransferase | H(+) + D-fructofuranose 1,6-bisphosphate(4-) + ADP ⇌ ATP + D-fructofuranose 1-phosphate(2-) | intracellular | 2.7.1.56 | Moth_0012 or MetaCyc_GH0A_12_MONOMER | -
L-Fuculose-1-phosphate lactaldehyde-lyase | (S)-lactaldehyde + glycerone phosphate ⇌ L-fuculose 1-phosphate(2-) | intracellular | 4.1.2.17 | Moth_0704 | -
ATP:D-fructose-6-phosphate 1-phosphotransferase | H(+) + D-fructofuranose 1,6-bisphosphate(4-) + ADP ⇌ ATP + beta-D-fructofuranose 6-phosphate(2-) | intracellular | 2.7.1.11 | Moth_1234 or Moth_1738 or Moth_1868 or Moth_2266 or MetaCyc_GH0A_1798_MONOMER or MetaCyc_GH0A_1938_MONOMER | -
D-Fructose-1,6-bisphosphate 1-phosphohydrolase | H2O + D-fructofuranose 1,6-bisphosphate(4-) ⇌ beta-D-fructofuranose 6-phosphate(2-) + phosphate | intracellular | 3.1.3.11 | Moth_2266 or Moth_1234 or Moth_1738 or Moth_1868 or MetaCyc_GH0A_2347_MONOMER | -
D-mannose-6-phosphate aldose-ketose-isomerase | beta-D-fructofuranose 6-phosphate(2-) ⇌ D-mannopyranose 6-phosphate(2-) | intracellular | 5.3.1.8 | Moth_0610 or MetaCyc_GH0A_642_MONOMER | -
D-mannose 6-phosphate 1,6-phosphomutase | alpha-D-mannose 1-phosphate(2-) ⇌ D-mannopyranose 6-phosphate(2-) | intracellular | 5.4.2.8 | Moth_1925 or MetaCyc_GH0A_2327_MONOMER | -
diphosphate:D-fructose-6-phosphate 1-phosphotransferase | H(+) + D-fructofuranose 1,6-bisphosphate(4-) + phosphate ⇌ diphosphate(3-) + beta-D-fructofuranose 6-phosphate(2-) | intracellular | 2.7.1.90 | Moth_1234 or Moth_1738 or Moth_1868 or Moth_2266 or MetaCyc_GH0A_1286_MONOMER | -
GTP:alpha-D-mannose-1-phosphate guanylyltransferase | H(+) + GTP + alpha-D-mannose 1-phosphate(2-) ⇌ diphosphate(3-) + GDP-alpha-D-mannose | intracellular | 2.7.7.13 | Moth_1925 | -
GDP:D-mannose-1-phosphate guanylyltransferase | H(+) + GDP-alpha-D-mannose + phosphate ⇌ H(+) + GDP(2-) + alpha-D-mannose 1-phosphate(2-) | intracellular | 2.7.7.22 | Moth_1925 | -